filtered-Reactions.tbl (DriesClose/Validation-PaRMMoSaHN): inulin degradation
Organism: an organism or community that the file does not name
6 reactions and 3 genes.

1. Raffinose fructohydrolase, EC 3.2.1.26
   H2O + Melitose → D-Fructose + Melibiose  (cytosol)
   Genes: HFBJIN_19325 or HFBJIN_19820 or HFBJIN_25575

2. Stachyose fructohydrolase, EC 3.2.1.26
   H2O + Stachyose → D-Fructose + Manninotriose  (cytosol)
   Genes: HFBJIN_19325 or HFBJIN_19820 or HFBJIN_25575

3. Sucrose 6-phosphate fructohydrolase, EC 3.2.1.26
   H2O + 6-Phosphosucrose → D-glucose-6-phosphate + D-Fructose  (cytosol)
   Genes: HFBJIN_19325 or HFBJIN_19820 or HFBJIN_25575

4. sucrose alpha-glucohydrolase, EC 3.2.1.26, 3.2.1.48
   H2O + Sucrose → ALPHA-D-GLUCOSE + FRUCTOSE  (cytosol)
   Genes: HFBJIN_19325 or HFBJIN_19820 or HFBJIN_25575

5. R06102, EC 3.2.1.26
   H2O + 6-Phosphosucrose → FRUCTOSE + 6-O-phosphonato-alpha-D-glucopyranose  (cytosol)
   Genes: HFBJIN_19325 or HFBJIN_19820 or HFBJIN_25575

6. sucrose alpha-glucohydrolase, EC 3.2.1.26
   H2O + Sucrose → D-Fructose + ALPHA-D-GLUCOSE  (cytosol)
   Genes: HFBJIN_19325 or HFBJIN_19820 or HFBJIN_25575